2015_12_10_model (marichards/methanococcus): Sialic Acid Metabolism
Organism: an organism or community that the file does not name
3 reactions and 3 genes.

1. D-Glucosamine 1-phosphate 1,6-phosphomutase, EC 5.4.2.10, 5.4.2.2
   D-Glucosamine1-phosphate ⇌ D-Glucosamine phosphate  (cytosol)
   Genes: mmp1077
   KEGG R02060

2. UDP-N-acetyl-D-glucosamine 2-epimerase, EC 5.1.3.14
   H2O + UDP-N-acetylglucosamine → UDP + N-Acetyl-D-mannosamine  (cytosol)
   Genes: mmp0705 or mmp0357
   KEGG R00414

3. UDP-N-acetyl-D-glucosamine 2-epimerase, EC 5.1.3.14
   UDP-N-acetylglucosamine ⇌ UDP-N-acetyl-D-mannosamine  (cytosol)
   Genes: mmp0705 or mmp0357
   KEGG R00420

Genes: mmp1077, mmp0705, mmp0357